One subsystem of AGORA2 Staphylococcus aureus M1481, a genome-scale metabolic model of Staphylococcus aureus M1481, version 2.01: 8 reactions and 8 genes.

1. L-alanine dehydrogenase, EC 1.4.1.1
   L-alanine + H2O + NAD+ → H+ + NADH + Ammonium + Pyruvate  (cytosol)
   Genes: 1158497.3.873.peg or 1158497.3.1143.peg

2. Alanine Racemase, EC 5.1.1.1
   L-alanine ⇌ D-alanine  (cytosol)
   Genes: 1158497.3.1541.peg

3. D-alanine--D-alanine ligase (EC 6.3.2.4)
   2 D-alanine + ATP → ADP + D-Alanyl-D-alanine + H+ + phosphate  (cytosol)

4. Argininosuccinate Lyase, EC 4.3.2.1
   N(omega)-(L-Arginino)succinate ⇌ L-arginine + Fumarate  (cytosol)
   Genes: 1158497.3.1394_25.peg or 1158497.3.391_26.peg

5. Argininosuccinate Synthase, EC 6.3.4.5
   L-aspartate + ATP + L-citrulline → AMP + N(omega)-(L-Arginino)succinate + H+ + Diphosphate  (cytosol)
   Genes: 1158497.3.392_23.peg

6. Asparagine Synthase (Glutamine-Hydrolysing), EC 6.3.5.4
   L-aspartate + ATP + L-glutamine + H2O → AMP + L-asparagine + L-glutamate + H+ + Diphosphate  (cytosol)

7. L-Asparagine Amidohydrolase / Cyanoamino Acid Metabolism / Nitrogen Metabolism Ec:3.5.1.1 Ec:3.5.1.38
   L-asparagine + H2O → L-aspartate + Ammonium  (cytosol)
   Genes: 1158497.3.911_15.peg

8. Aspartate Transaminase, EC 2.6.1.1
   2-Oxoglutarate + L-aspartate ⇌ L-glutamate + Oxaloacetate  (cytosol)
   Genes: 1158497.3.1424.peg

Subsystem: Alanine and aspartate metabolism